Pathway: Phenylalanine metabolism - Streptococcus agalactiae 138spar
KEGG pathway sagc00360
Organism: Streptococcus agalactiae 138spar (Prokaryotes > Bacteria > Bacilli > Streptococcus)
The steps and any description are KEGG's general ones. This genome's genes are matched to them by orthology.
Class: Metabolism > Amino acid metabolism

## Reactions
* (3S)-3-Hydroxyadipyl-CoA => 3-Oxoadipyl-CoA. (3S)-3-Hydroxyadipyl-CoA + NAD+ <=> 3-Oxoadipyl-CoA + NADH + H+ (R06941, EC 1.1.1.157). Catalysed by 3-hydroxybutyryl-CoA dehydrogenase: DN94_07475.
* 2-Phenylacetamide => Phenylacetic acid. 2-Phenylacetamide + H2O <=> Phenylacetic acid + Ammonia (R02540, EC 3.5.1.4). Catalysed by amidase: DN94_06590.
